SRR9274784.asm1 (Gibbons-Lab/2021_microbiome_course_data): Thiamine metabolism
Organism: an organism or community that the file does not name
4 reactions and 2 genes.
The model file names no subsystems; reactions are grouped by the subsystem or pathway that their identifiers have in BiGG, VMH, KEGG or MetaCyc, so a group may be only a fragment of its pathway.

- 5-amino-1-(5-phospho-D-ribosyl)imidazole + 2 H+ → 4-Amino-5-hydroxymethyl-2-methylpyrimidine + Glycolaldehyde + Phosphate in the cytosol. 4 amino 5 hydroxymethyl 2 methylpyrimidine synthetase, encoded by k141_164_14.
- H2O + Thiamin monophosphate → Phosphate + Thiamin in the cytosol. Thiamin phosphatase (EC 3.1.3.2), no gene assigned.
- H2O + Thiamin → 4-Amino-5-hydroxymethyl-2-methylpyrimidine + 4-Methyl-5-(2-hydroxyethyl)-thiazole + H+ in the cytosol. Thiaminase (EC 3.5.99.2), no gene assigned.
- L-Cysteine + 1-deoxy-D-xylulose + Oxidized ferredoxin + L-Tyrosine → 4-Hydroxy-benzyl alcohol + 4-Methyl-5-(2-hydroxyethyl)-thiazole + CO2 + Reduced ferredoxin + H2O + 2 H+ + Ammonium + Pyruvate in the cytosol. Thiazole synthesis from xylulose, encoded by k141_853_80.

Genes: k141_164_14, k141_853_80